229919.9 (emmamglass/ProbioticsAndWomensHealth): Cyanoamino acid metabolism
Organism: Anaerolinea thermolimosa
4 reactions and 13 genes.
The model file names no subsystems; reactions are grouped by the subsystem or pathway that their identifiers have in BiGG, VMH, KEGG or MetaCyc, so a group may be only a fragment of its pathway.
Identifiers like noa:BKM31_32915 are KEGG genes, often of other species, which seem to stand in for this genome's matching genes.

1. (R)-Prunasin beta-D-glucohydrolase, EC 3.2.1.118
   H2O + (R)-Prunasin <=> Mandelonitrile + ALPHA-D-GLUCOSE  (cytosol)
   Genes: noa:BKM31_32915 or pfla:Pflav_048140 or rrs:RoseRS_3614 or atm:ANT_17560 or atm:ANT_05370 or atm:ANT_24960 or now:GBF35_11770 or atm:ANT_11140 or ote:Oter_2190 or atm:ANT_18720 or actw:F7P10_14510 or cau:Caur_3869

2. amygdalin beta-glucosidase, EC 3.2.1.117
   (R)-Prunasin + ALPHA-D-GLUCOSE <=> (R)-Amygdalin + H2O  (cytosol)
   Genes: noa:BKM31_32915 or pfla:Pflav_048140 or rrs:RoseRS_3614 or atm:ANT_17560 or atm:ANT_05370 or atm:ANT_24960 or now:GBF35_11770 or atm:ANT_11140 or ote:Oter_2190 or atm:ANT_18720 or actw:F7P10_14510 or cau:Caur_3869

3. rxn40387_c
   UDP-glucose + (R)-Prunasin <=> UDP + (R)-Amygdalin  (cytosol)

4. (5-Glutamyl)-peptide:amino-acid 5-glutamyltransferase, EC 2.3.2.2
   L-3-Cyanoalanine + L-Glutamate <=> gamma-Glutamyl-beta-cyanoalanine + H2O  (cytosol)
   Genes: atm:ANT_05220